Azoarcus_sp._EbN1_SEED_model (yw595/SEED): Sialic Acid Metabolism
Organism: Aromatoleum aromaticum EbN1
4 reactions and 4 genes.

reaction | equation | compartment | EC | gene rule | PMID
rxn03638: Acetyl-CoA:D-glucosamine-1-phosphate N-acetyltransferase | Acetyl-CoA + D-Glucosamine1-phosphate => CoA + H+ + N-Acetyl-D-glucosamine1-phosphate | cytosol | 2.3.1.4 | peg.1615 | -
rxn00293: UTP:N-acetyl-alpha-D-glucosamine-1-phosphate uridylyltransferase | UTP + N-Acetyl-D-glucosamine1-phosphate <=> PPi + UDP-N-acetylglucosamine | cytosol | 2.7.7.23 | peg.1615 | -
rxn00297: UDP-N-acetyl-D-glucosamine 2-epimerase | UDP-N-acetylglucosamine <=> UDP-N-acetyl-D-mannosamine | cytosol | 5.1.3.14 | (peg.1960) or (peg.3357) | -
rxn01485: D-Glucosamine 1-phosphate 1,6-phosphomutase | D-Glucosamine1-phosphate <=> D-Glucosamine phosphate | cytosol | 5.4.2.2 | peg.2628 | -